One subsystem of lane122s000537_shovill (franciscozorrilla/soil_auxo), a genome-scale metabolic model of an organism or community that the file does not name: 15 reactions and 19 genes.
The model file names no subsystems; reactions are grouped by the subsystem or pathway that their identifiers have in BiGG, VMH, KEGG or MetaCyc, so a group may be only a fragment of its pathway.

- Cys Gly + H2O => L-Cysteine + Glycine in the cytosol. Alanyl aminopeptidase (cys-gly) (EC 3.4.11.1, 3.4.11.2, 3.4.11.23, 3.4.13.-, 3.4.13.18), encoded by contig00002_133 or contig00003_113 or contig00003_551 or contig00004_82.
- L-Cysteine + H2O => Hydrogen sulfide + Ammonium + Pyruvate in the cytosol. Cysteine Desulfhydrase (EC 4.4.1.1, 4.4.1.28, 4.4.1.8), encoded by contig00008_119.
- O-Acetyl-L-serine + Hydrogen sulfide => Acetate + L-Cysteine + H+ in the cytosol. Cysteine synthase (EC 2.5.1.47, 2.5.1.65), encoded by contig00001_1172 or contig00001_633 or contig00005_14.
- L-Cysteine <=> L-Alanine + Sulfur in the cytosol. Cysteine desulfurase, encoded by contig00003_113.
- 2-Oxoglutarate + L-Cysteine => L-Glutamate + Mercaptopyruvate in the cytosol. Cysteine transaminase (EC 2.6.1.1, 2.6.1.3), encoded by contig00009_166.
- O-Acetyl-L-serine + Hydrogen sulfide => Acetate + L-Cysteine + H+ in the cytosol. Cysteine synthase (EC 2.5.1.47, 2.5.1.65), encoded by contig00019_54.
- ATP + GTP + H2O + Sulfate => Adenosine 5'-phosphosulfate + GDP + Phosphate + Diphosphate in the cytosol. Sulfate adenyltransferase (EC 2.7.7.4), encoded by contig00009_27.
- Adenosine 5'-phosphosulfate + ATP => ADP + H+ + 3'-Phosphoadenylyl sulfate in the cytosol. Adenylyl-sulfate kinase (EC 2.7.1.25), encoded by contig00002_186.
- 3'-Phosphoadenylyl sulfate + Reduced thioredoxin => 2 H+ + Adenosine 3',5'-bisphosphate + Sulfite + Oxidized thioredoxin in the cytosol. Phosphoadenylyl-sulfate reductase (thioredoxin) (EC 1.8.4.8), encoded by contig00009_144 or contig00011_101 or contig00018_10.
- H2O + Adenosine 3',5'-bisphosphate => AMP + Phosphate in the cytosol. 3',5'-bisphosphate nucleotidase (EC 3.1.3.7, 3.1.3.97), no gene assigned.
- Glutaredoxin (reduced) + 3'-Phosphoadenylyl sulfate => Glutaredoxin (oxidized) + 2 H+ + Adenosine 3',5'-bisphosphate + Sulfite in the cytosol. Phosphoadenylyl-sulfate reductase (glutaredoxin) (EC 1.8.4.8), encoded by contig00012_125 or contig00012_69.
- Acetyl-CoA + L-Serine <=> O-Acetyl-L-serine + Coenzyme A in the cytosol. Serine O-acetyltransferase (EC 2.3.1.30), encoded by contig00005_270 or contig00018_65.
- O-Acetyl-L-serine + Reduced thioredoxin + Thiosulfate => Acetate + L-Cysteine + H+ + Sulfite + Oxidized thioredoxin in the cytosol. Cysteine synthase  Thiosulfate (EC 2.5.1.47, 2.5.1.49, 4.2.99.8), encoded by contig00019_54.
- O-Acetyl-L-serine + Thiosulfate => Acetate + S-Sulfo-L-cysteine in the cytosol. O-acetyl-L-serine sulfhydrylase (EC 2.5.1.47), encoded by contig00008_119 or contig00019_54.
- 2 Reduced glutathione + S-Sulfo-L-cysteine => L-Cysteine + Oxidized glutathione + H+ + Sulfite in the cytosol. S-sulfo-L-cysteine sulfite lyase, no gene assigned.

Subsystem: Cysteine Metabolism